glycolysis II (from fructose 6-phosphate) in an organism or community that the file does not name
Subsystem of C_comes_ATCC27758 (cumbof/muODE), a genome-scale metabolic model of an organism or community that the file does not name. It holds 36 reactions and 9 genes.

1. 2-phospho-D-glycerate hydro-lyase (phosphoenolpyruvate-forming), EC 4.2.1.11
   2-Phospho-D-glycerate <=> H2O + Phosphoenolpyruvate  (cytosol)

2. ATP:pyruvate 2-O-phosphotransferase, EC 2.7.1.40
   H+ + ADP + Phosphoenolpyruvate => Pyruvate + ATP  (cytosol)
   Genes: NZ_DS499550_1_116

3. GTP:pyruvate 2-O-phosphotransferase, EC 2.7.1.40
   H+ + Phosphoenolpyruvate + GDP => Pyruvate + GTP  (cytosol)
   Genes: NZ_DS499550_1_116

4. CTP:pyruvate 2-O-phosphotransferase, EC 2.7.1.40
   H+ + Phosphoenolpyruvate + CDP => Pyruvate + CTP  (cytosol)
   Genes: NZ_DS499550_1_116

5. CTP:D-fructose-6-phosphate 1-phosphotransferase, EC 2.7.1.11
   CTP + D-fructose-6-phosphate => H+ + CDP + D-fructose-1,6-bisphosphate  (cytosol)
   Genes: NZ_DS499516_1_199 or NZ_DS499544_1_61

6. D-fructose-1,6-bisphosphate D-glyceraldehyde-3-phosphate-lyase (glycerone-phosphate-forming), EC 4.1.2.13
   D-fructose-1,6-bisphosphate <=> Glycerone-phosphate + Glyceraldehyde3-phosphate  (cytosol)
   Genes: NZ_DS499537_1_43

7. D-glyceraldehyde-3-phosphate aldose-ketose-isomerase, EC 5.3.1.1
   Glyceraldehyde3-phosphate <=> Glycerone-phosphate  (cytosol)
   Genes: NZ_DS499549_1_98

8. Sedoheptulose 1,7-bisphosphate D-glyceraldehyde-3-phosphate-lyase, EC 4.1.2.13
   Sedoheptulose 1,7-bisphosphate <=> Glycerone-phosphate + D-Erythrose4-phosphate  (cytosol)
   Genes: NZ_DS499537_1_43

9. D-Fructose 1-phosphate D-glyceraldehyde-3-phosphate-lyase, EC 4.1.2.13
   D-fructose-1-phosphate <=> Glycerone-phosphate + D-Glyceraldehyde  (cytosol)
   Genes: NZ_DS499537_1_43

10. beta-D-fructose-1,6-bisphosphate D-glyceraldehyde-3-phosphate-lyase (glycerone-phosphate-forming), EC 4.1.2.13
   1,6-di-O-phosphonato-beta-D-fructofuranose <=> Glycerone-phosphate + Glyceraldehyde3-phosphate  (cytosol)
   Genes: NZ_DS499537_1_43

11. D-Glyceraldehyde-3-phosphate:NAD+ oxidoreductase(phosphorylating), EC 1.2.1.12
   Phosphate + NAD + Glyceraldehyde3-phosphate <=> H+ + NADH + 1,3-Bisphospho-D-glycerate  (cytosol)
   Genes: NZ_DS499537_1_16

12. ATP:3-phospho-D-glycerate 1-phosphotransferase, EC 2.7.2.3
   ATP + 3-Phosphoglycerate <=> ADP + 1,3-Bisphospho-D-glycerate  (cytosol)
   Genes: NZ_DS499549_1_99

13. 3-phospho-D-glycerate 1,2-phosphomutase, EC 5.4.2.11
   H+ + 1,3-Bisphospho-D-glycerate => DPG  (cytosol)

14. 2,3-bisphospho-D-glycerate 2-phosphohydrolase, EC 5.4.2.11
   H2O + DPG => 2 H+ + Phosphate + 3-Phosphoglycerate  (cytosol)

15. 2-Phospho-D-glycerate 2,3-phosphomutase, EC 5.4.2.12
   2-Phospho-D-glycerate <=> 3-Phosphoglycerate  (cytosol)
   Genes: NZ_DS499527_1_10 or NZ_DS499549_1_97

16. CTP:Sedoheptulose 7-phosphate 1-phosphotransferase, EC 2.7.1.11
   CTP + Sedoheptulose7-phosphate => H+ + CDP + Sedoheptulose 1,7-bisphosphate  (cytosol)
   Genes: NZ_DS499516_1_199 or NZ_DS499544_1_61

17. CTP:D-Tagatose 6-phosphate 1-phosphotransferase, EC 2.7.1.11
   CTP + D-Tagatose 6-phosphate => H+ + CDP + D-Tagatose 1,6-biphosphate  (cytosol)
   Genes: NZ_DS499516_1_199 or NZ_DS499544_1_61

18. CTP:D-fructose-6-phosphate 1-phosphotransferase, EC 2.7.1.11
   CTP + 6-O-phosphonato-beta-D-fructofuranose => H+ + CDP + 1,6-di-O-phosphonato-beta-D-fructofuranose  (cytosol)
   Genes: NZ_DS499516_1_199 or NZ_DS499544_1_61

19. UTP:pyruvate 2-O-phosphotransferase, EC 2.7.1.40
   H+ + UDP + Phosphoenolpyruvate => Pyruvate + UTP  (cytosol)
   Genes: NZ_DS499550_1_116

20. UTP:D-fructose-6-phosphate 1-phosphotransferase, EC 2.7.1.11
   UTP + D-fructose-6-phosphate => H+ + UDP + D-fructose-1,6-bisphosphate  (cytosol)
   Genes: NZ_DS499516_1_199 or NZ_DS499544_1_61

21. UTP:Sedoheptulose 7-phosphate 1-phosphotransferase, EC 2.7.1.11
   UTP + Sedoheptulose7-phosphate => H+ + UDP + Sedoheptulose 1,7-bisphosphate  (cytosol)
   Genes: NZ_DS499516_1_199 or NZ_DS499544_1_61

22. UTP:D-Tagatose 6-phosphate 1-phosphotransferase, EC 2.7.1.11
   UTP + D-Tagatose 6-phosphate => H+ + UDP + D-Tagatose 1,6-biphosphate  (cytosol)
   Genes: NZ_DS499516_1_199 or NZ_DS499544_1_61

23. UTP:D-fructose-6-phosphate 1-phosphotransferase, EC 2.7.1.11
   UTP + 6-O-phosphonato-beta-D-fructofuranose => H+ + UDP + 1,6-di-O-phosphonato-beta-D-fructofuranose  (cytosol)
   Genes: NZ_DS499516_1_199 or NZ_DS499544_1_61

24. ITP:pyruvate 2-O-phosphotransferase, EC 2.7.1.40
   H+ + Phosphoenolpyruvate + IDP => Pyruvate + ITP  (cytosol)
   Genes: NZ_DS499550_1_116

25. ITP:D-fructose-6-phosphate 1-phosphotransferase, EC 2.7.1.11
   ITP + D-fructose-6-phosphate => H+ + IDP + D-fructose-1,6-bisphosphate  (cytosol)
   Genes: NZ_DS499516_1_199 or NZ_DS499544_1_61

26. ITP:Sedoheptulose 7-phosphate 1-phosphotransferase, EC 2.7.1.11
   ITP + Sedoheptulose7-phosphate => H+ + IDP + Sedoheptulose 1,7-bisphosphate  (cytosol)
   Genes: NZ_DS499516_1_199 or NZ_DS499544_1_61

27. ITP:D-Tagatose 6-phosphate 1-phosphotransferase, EC 2.7.1.11
   ITP + D-Tagatose 6-phosphate => H+ + IDP + D-Tagatose 1,6-biphosphate  (cytosol)
   Genes: NZ_DS499516_1_199 or NZ_DS499544_1_61

28. ITP:D-fructose-6-phosphate 1-phosphotransferase, EC 2.7.1.11
   ITP + 6-O-phosphonato-beta-D-fructofuranose => H+ + IDP + 1,6-di-O-phosphonato-beta-D-fructofuranose  (cytosol)
   Genes: NZ_DS499516_1_199 or NZ_DS499544_1_61

29. dATP:pyruvate 2-O-phosphotransferase, EC 2.7.1.40
   H+ + Phosphoenolpyruvate + dADP => Pyruvate + dATP  (cytosol)
   Genes: NZ_DS499550_1_116

30. dGTP:pyruvate 2-O-phosphotransferase, EC 2.7.1.40
   H+ + Phosphoenolpyruvate + dGDP => Pyruvate + dGTP  (cytosol)
   Genes: NZ_DS499550_1_116

31. NTP:pyruvate O2-phosphotransferase, EC 2.7.1.40
   H+ + Phosphoenolpyruvate + NDP => Pyruvate + NTP  (cytosol)
   Genes: NZ_DS499550_1_116

32. ATP:D-fructose-6-phosphate 1-phosphotransferase, EC 2.7.1.11
   ATP + D-fructose-6-phosphate => H+ + ADP + D-fructose-1,6-bisphosphate  (cytosol)
   Genes: NZ_DS499516_1_199 or NZ_DS499544_1_61

33. ATP:Sedoheptulose 7-phosphate 1-phosphotransferase, EC 2.7.1.11
   ATP + Sedoheptulose7-phosphate => H+ + ADP + Sedoheptulose 1,7-bisphosphate  (cytosol)
   Genes: NZ_DS499516_1_199 or NZ_DS499544_1_61

34. ATP:D-tagatose-6-phosphate 1-phosphotransferase, EC 2.7.1.11
   ATP + D-Tagatose 6-phosphate => H+ + ADP + D-Tagatose 1,6-biphosphate  (cytosol)
   Genes: NZ_DS499516_1_199 or NZ_DS499544_1_61

35. 3-Phospho-D-erythronate hydro-lyase, EC 4.2.1.11
   3-Phospho-D-erythronate <=> H2O + Phosphoenol-4-deoxy-3-tetrulosonate  (cytosol)

36. ATP:D-fructose-6-phosphate 1-phosphotransferase, EC 2.7.1.11
   ATP + 6-O-phosphonato-beta-D-fructofuranose => H+ + ADP + 1,6-di-O-phosphonato-beta-D-fructofuranose  (cytosol)
   Genes: NZ_DS499516_1_199 or NZ_DS499544_1_61